One subsystem of AAA028A23_SEED_model (joshamilton/Hamilton_acI_2017), a genome-scale metabolic model of an organism or community that the file does not name: 6 reactions and 5 genes.
The model file names no subsystems; reactions are grouped by the subsystem or pathway that their identifiers have in BiGG, VMH, KEGG or MetaCyc, so a group may be only a fragment of its pathway.

1. L-aspartate oxidase, EC 1.4.3.16
   L-Aspartate + O2 → H+ + Iminoaspartate + H2O2  (cytosol_0)
   Genes: AAA028A23_CDS_1613

2. quinolinate synthase, EC 2.5.1.72
   Iminoaspartate + Glycerone-phosphate → Quinolinate + H+ + 2 H2O + Phosphate  (cytosol_0)
   Genes: AAA028A23_CDS_1146

3. Nicotinate-nucleotide:pyrophosphate phosphoribosyltransferase, EC 2.4.2.19
   Quinolinate + 2 H+ + PRPP → CO2 + Nicotinate ribonucleotide + PPi  (cytosol_0)
   Genes: AAA028A23_CDS_1614

4. Nicotinate D-ribonucleoside:orthophosphate ribosyltransferase, EC 2.4.2.1
   Nicotinate D-ribonucleoside + Phosphate ⇌ Ribose 1-phosphate + Niacin  (cytosol_0)
   Genes: AAA028A23_CDS_1008

5. N-Ribosylnicotinamide:orthophosphate ribosyltransferase, EC 2.4.2.1
   Phosphate + N-Ribosylnicotinamide ⇌ Ribose 1-phosphate + Nicotinamide  (cytosol_0)
   Genes: AAA028A23_CDS_1008

6. ATP:NAD+ 2'-phosphotransferase, EC 2.7.1.23
   ATP + NAD ⇌ NADP + ADP  (cytosol_0)
   Genes: AAA028A23_CDS_929

Subsystem: Nicotinate and nicotinamide metabolism